A KEGG organism pathway
Organism: Rhodococcus sp. B7740 (Prokaryotes > Bacteria > Actinomycetota > Rhodococcus)
Projected from a reference pathway through KEGG orthologs, so not all of it need apply to this organism.

[Reactions]
  Homogentisate => 4-Maleylacetoacetate. Homogentisate + Oxygen <=> 4-Maleylacetoacetate (R02519, EC 1.13.11.5). Catalysed by homogentisate 1,2-dioxygenase: NY08_4093.
  4-Fumarylacetoacetate => Fumarate + Acetoacetate. Acetoacetate + Fumarate <=> 4-Fumarylacetoacetate + H2O (R01364, EC 3.7.1.2). Catalysed by fumarylacetoacetase: NY08_4091.
  Acrylamide => Acrylic acid. Acrylic acid + Ammonia <=> Acrylamide + H2O (R05551, EC 3.5.1.4). Catalysed by amidase: NY08_100, NY08_4027, NY08_474.
  2-Phenylacetamide => Phenylacetic acid. 2-Phenylacetamide + H2O <=> Phenylacetic acid + Ammonia (R02540, EC 3.5.1.4). Catalysed by amidase: NY08_100, NY08_4027, NY08_474.

[Compounds on the reference map, across all species]
Fumarate; Acetoacetate; (S)-Lactate; Acrylic acid; Homogentisate; 2-Hydroxy-2,4-pentadienoate; Phenylacetaldehyde; Lactoyl-CoA; Propenoyl-CoA; 4-Maleylacetoacetate; 4-Fumarylacetoacetate; Acrylamide; Acrylonitrile; 2-Phenylacetamide; 3-Hydroxyphenylacetate; 2-Hydroxyphenylacetate; Styrene; Styrene-cis-2,3-dihydrodiol; 3-Vinylcatechol; Phenylacetic acid; 2-Hydroxy-6-oxoocta-2,4,7-trienoate; Phenylacetonitrile; (Z)-Phenylacetaldehyde oxime; (S)-2-Phenyloxirane

This pathway is Styrene degradation - Rhodococcus sp. B7740.
KEGG pathway rhb00643
Class: Metabolism > Xenobiotics biodegradation and metabolism

[Related pathways]
  Citrate cycle (TCA cycle); Phenylalanine metabolism; Benzoate degradation; Pyruvate metabolism; Propanoate metabolism
